A KEGG organism pathway
Organism: Gordonia bronchialis (Prokaryotes > Bacteria > Actinomycetota > Gordonia) (part 2 of 2)
Genes are placed on KEGG's reference pathway by orthology. The organism may not use every step.

## Reaction sequence 13
8) 1,4-Dihydroxy-2-naphthoate + all-trans-Polyprenyl diphosphate => Demethylmenaquinol. all-trans-Polyprenyl diphosphate + 1,4-Dihydroxy-2-naphthoate <=> Demethylmenaquinol + Diphosphate + CO2 (R10757, EC 2.5.1.74). Catalysed by 1,4-dihydroxy-2-naphthoate polyprenyltransferase: Gbro_1051.
9) Demethylmenaquinol => Menaquinol. Demethylmenaquinol + S-Adenosyl-L-methionine <=> Menaquinol + S-Adenosyl-L-homocysteine (R09736, EC 2.1.1.163). Catalysed by demethylmenaquinone methyltransferase / 2-methoxy-6-polyprenyl-1,4-benzoquinol methylase: Gbro_1096.

## Reaction sequence 14 (genes listed for only part of it)
1) Cob(II)yrinate a,c diamide => Adenosyl cobyrinate a,c diamide. 2 ATP + 2 Cob(II)yrinate a,c diamide + [Reduced NADPH---hemoprotein reductase] <=> 2 Triphosphate + 2 Adenosyl cobyrinate a,c diamide + [Oxidized NADPH---hemoprotein reductase] (R12184, EC 2.5.1.17). Catalysed by cob(I)alamin adenosyltransferase: Gbro_1924; cob(I)alamin adenosyltransferase: Gbro_2135.
2) Adenosyl cobyrinate a,c diamide => Adenosyl cobyrinate hexaamide. Adenosyl cobyrinate a,c diamide + 4 L-Glutamine + 4 ATP + 4 H2O <=> Adenosyl cobyrinate hexaamide + 4 L-Glutamate + 4 Orthophosphate + 4 ADP (R05225, EC 6.3.5.10). Catalysed by adenosylcobyric acid synthase: Gbro_2128.
3) Adenosyl cobyrinate hexaamide => Adenosyl cobinamide. ATP + Adenosyl cobyrinate hexaamide + (R)-1-Aminopropan-2-ol <=> ADP + Orthophosphate + Adenosyl cobinamide (R07302, EC 6.3.1.10). Catalysed by adenosylcobinamide-phosphate synthase: Gbro_3102.
4) Adenosyl cobinamide => Adenosyl cobinamide phosphate. Reaction R05221 or R06558. No gene is listed for this step.
* Alternative to steps 3-4: Adenosyl cobyrinate hexaamide => Adenosyl cobinamide phosphate. Adenosyl cobyrinate hexaamide + D-1-Aminopropan-2-ol O-phosphate + ATP <=> Adenosyl cobinamide phosphate + ADP + Orthophosphate (R06529, EC 6.3.1.10). Catalysed by adenosylcobinamide-phosphate synthase: Gbro_3102.
5) Adenosyl cobinamide phosphate => Adenosine-GDP-cobinamide. Reaction R05222. No gene is listed for this step.
6) New starting compound: Dimethylbenzimidazole => N1-(5-Phospho-alpha-D-ribosyl)-5,6-dimethylbenzimidazole. Nicotinate D-ribonucleotide + Dimethylbenzimidazole <=> Nicotinate + N1-(5-Phospho-alpha-D-ribosyl)-5,6-dimethylbenzimidazole + H+ (R04148, EC 2.4.2.21). Catalysed by nicotinate-nucleotide--dimethylbenzimidazole phosphoribosyltransferase: Gbro_3067.
7) N1-(5-Phospho-alpha-D-ribosyl)-5,6-dimethylbenzimidazole => alpha-Ribazole. N1-(5-Phospho-alpha-D-ribosyl)-5,6-dimethylbenzimidazole + H2O <=> alpha-Ribazole + Orthophosphate (R04594, EC 3.1.3.73). Catalysed by alpha-ribazole phosphatase: Gbro_3094.
8) Adenosine-GDP-cobinamide + alpha-Ribazole => Cobamide coenzyme. Cobamide coenzyme + GMP <=> Adenosine-GDP-cobinamide + alpha-Ribazole (R05223, EC 2.7.8.26). Catalysed by adenosylcobinamide-GDP ribazoletransferase: Gbro_3068.

## Reaction sequence 15
1) L-Glutamine => Carbamoyl phosphate. 2 ATP + L-Glutamine + HCO3- + H2O <=> 2 ADP + Orthophosphate + L-Glutamate + Carbamoyl phosphate (R00575, EC 6.3.5.5). Catalysed by carbamoyl-phosphate synthase large subunit: Gbro_2340; carbamoyl-phosphate synthase small subunit: Gbro_2339.
2) Carbamoyl phosphate => N-Carbamoyl-L-aspartate. Carbamoyl phosphate + L-Aspartate <=> Orthophosphate + N-Carbamoyl-L-aspartate (R01397, EC 2.1.3.2). Catalysed by aspartate carbamoyltransferase catalytic subunit: Gbro_2336.
3) N-Carbamoyl-L-aspartate => (S)-Dihydroorotate. (S)-Dihydroorotate + H2O <=> N-Carbamoyl-L-aspartate (R01993, EC 3.5.2.3). Catalysed by dihydroorotase: Gbro_2337.
4) (S)-Dihydroorotate => Orotate. (S)-Dihydroorotate + Quinone <=> Orotate + Hydroquinone (R01868, EC 1.3.5.2). Catalysed by dihydroorotate dehydrogenase: Gbro_2435.
5) Orotate + 5-Phospho-alpha-D-ribose 1-diphosphate => Orotidine 5'-phosphate. Orotidine 5'-phosphate + Diphosphate <=> Orotate + 5-Phospho-alpha-D-ribose 1-diphosphate (R01870, EC 2.4.2.10). Catalysed by orotate phosphoribosyltransferase: Gbro_4069.
6) Orotidine 5'-phosphate => UMP. Orotidine 5'-phosphate <=> UMP + CO2 (R00965, EC 4.1.1.23). Catalysed by orotidine-5'-phosphate decarboxylase: Gbro_2341.

## Reaction sequence 16 (genes listed for only part of it)
1) Sulfur-carrier protein => Adenylyl-[sulfur-carrier protein]. Reaction R07459. No gene is listed for this step.
2) Adenylyl-[sulfur-carrier protein] => Thiocarboxy-[sulfur-carrier protein]. Reaction R07461. No gene is listed for this step.
3) New starting compound: Glycine => Iminoglycine. Glycine + Oxygen <=> Iminoglycine + Hydrogen peroxide (R07463, EC 1.4.3.19). Catalysed by glycine oxidase: Gbro_4390.
4) 1-Deoxy-D-xylulose 5-phosphate + Iminoglycine + Thiocarboxy-[sulfur-carrier protein] => 2-[(2R,5Z)-2-Carboxy-4-methylthiazol-5(2H)-ylidene]ethyl phosphate. 1-Deoxy-D-xylulose 5-phosphate + Iminoglycine + Thiocarboxy-[sulfur-carrier protein] <=> 2-[(2R,5Z)-2-Carboxy-4-methylthiazol-5(2H)-ylidene]ethyl phosphate + Sulfur-carrier protein + 2 H2O (R10247, EC 2.8.1.10). Catalysed by thiazole synthase: Gbro_4388.
5) 2-[(2R,5Z)-2-Carboxy-4-methylthiazol-5(2H)-ylidene]ethyl phosphate => 2-(2-Carboxy-4-methylthiazol-5-yl)ethyl phosphate. Reaction R09977. No gene is listed for this step.
6) New starting compound: Aminoimidazole ribotide => 4-Amino-2-methyl-5-(phosphooxymethyl)pyrimidine. Aminoimidazole ribotide + S-Adenosyl-L-methionine <=> 4-Amino-2-methyl-5-(phosphooxymethyl)pyrimidine + 5'-Deoxyadenosine + L-Methionine + Formate + CO (R03472, EC 4.1.99.17). Catalysed by phosphomethylpyrimidine synthase: Gbro_0650.
7) 4-Amino-2-methyl-5-(phosphooxymethyl)pyrimidine => 4-Amino-5-hydroxymethyl-2-methylpyrimidine diphosphate. ATP + 4-Amino-2-methyl-5-(phosphooxymethyl)pyrimidine <=> ADP + 4-Amino-5-hydroxymethyl-2-methylpyrimidine diphosphate (R04509, EC 2.7.4.7). Catalysed by hydroxymethylpyrimidine/phosphomethylpyrimidine kinase: Gbro_0649.
8) 4-Amino-5-hydroxymethyl-2-methylpyrimidine diphosphate + 2-(2-Carboxy-4-methylthiazol-5-yl)ethyl phosphate => Thiamin monophosphate. 4-Amino-5-hydroxymethyl-2-methylpyrimidine diphosphate + 2-(2-Carboxy-4-methylthiazol-5-yl)ethyl phosphate <=> Thiamin monophosphate + Diphosphate + CO2 (R10712, EC 2.5.1.3). Catalysed by thiamine-phosphate pyrophosphorylase: Gbro_4391.
9) Thiamin monophosphate => Thiamin diphosphate. ATP + Thiamin monophosphate <=> ADP + Thiamin diphosphate (R00617, EC 2.7.4.16). Catalysed by thiamine-monophosphate kinase: Gbro_3206.

## Reaction sequence 17 (genes listed for only part of it)
1) L-Valine <=> 3-Methyl-2-oxobutanoic acid. L-Valine + 2-Oxoglutarate <=> 3-Methyl-2-oxobutanoic acid + L-Glutamate (R01214, EC 2.6.1.42). Catalysed by branched-chain amino acid aminotransferase: Gbro_3069.
2) 3-Methyl-2-oxobutanoic acid => 2-Dehydropantoate. 5,10-Methylenetetrahydrofolate + 3-Methyl-2-oxobutanoic acid + H2O <=> Tetrahydrofolate + 2-Dehydropantoate (R01226, EC 2.1.2.11). Catalysed by 3-methyl-2-oxobutanoate hydroxymethyltransferase: Gbro_3090.
3) 2-Dehydropantoate => (R)-Pantoate. Reaction R02472. No gene is listed for this step.
4) New starting compound: L-Aspartate => beta-Alanine. L-Aspartate <=> beta-Alanine + CO2 (R00489, EC 4.1.1.11). Catalysed by aspartate 1-decarboxylase: Gbro_4006.
5) (R)-Pantoate + beta-Alanine => Pantothenate. ATP + (R)-Pantoate + beta-Alanine <=> AMP + Diphosphate + Pantothenate (R02473, EC 6.3.2.1). Catalysed by pantoate--beta-alanine ligase: Gbro_4007.

## Reaction sequence 18 (genes listed for only part of it)
1) GTP => (8S)-3',8-Cyclo-7,8-dihydroguanosine 5'-triphosphate. GTP + S-Adenosyl-L-methionine + Reduced acceptor <=> (8S)-3',8-Cyclo-7,8-dihydroguanosine 5'-triphosphate + 5'-Deoxyadenosine + L-Methionine + Acceptor (R09394, EC 4.1.99.22). Catalysed by GTP 3',8-cyclase: Gbro_1233.
2) (8S)-3',8-Cyclo-7,8-dihydroguanosine 5'-triphosphate => Precursor Z. (8S)-3',8-Cyclo-7,8-dihydroguanosine 5'-triphosphate + H2O <=> Precursor Z + Diphosphate (R11372, EC 4.6.1.17). Catalysed by cyclic pyranopterin monophosphate synthase: Gbro_1227.
3) Precursor Z => Molybdopterin. Precursor Z + 2 Thiocarboxy-[sulfur-carrier protein] <=> Molybdopterin + 2 Sulfur-carrier protein (R09395, EC 2.8.1.12). Catalysed by molybdopterin synthase catalytic subunit: Gbro_1229.
4) Molybdopterin => Adenylated molybdopterin. Reaction R09726. No gene is listed for this step.
5) Adenylated molybdopterin => Molybdoenzyme molybdenum cofactor. Adenylated molybdopterin + Molybdate <=> Molybdoenzyme molybdenum cofactor + AMP + H2O (R09735, EC 2.10.1.1). Catalysed by molybdopterin molybdotransferase: Gbro_0677, Gbro_1414.

## Reaction sequence 19 (genes listed for only part of it)
1) Tetrahydrofolate => 5,10-Methylenetetrahydrofolate. 5,10-Methylenetetrahydrofolate + Glycine + H2O <=> Tetrahydrofolate + L-Serine (R00945, EC 2.1.2.1). Catalysed by glycine hydroxymethyltransferase: Gbro_1663, Gbro_1912.
2) 5,10-Methylenetetrahydrofolate <=> 5,10-Methenyltetrahydrofolate. 5,10-Methylenetetrahydrofolate + NADP+ <=> 5,10-Methenyltetrahydrofolate + NADPH (R01220, EC 1.5.1.5). Catalysed by methylenetetrahydrofolate dehydrogenase (NADP+) / methenyltetrahydrofolate cyclohydrolase: Gbro_1757.
3) 5,10-Methenyltetrahydrofolate <=> 10-Formyltetrahydrofolate. 5,10-Methenyltetrahydrofolate + H2O <=> 10-Formyltetrahydrofolate + H+ (R01655, EC 3.5.4.9). Catalysed by methylenetetrahydrofolate dehydrogenase (NADP+) / methenyltetrahydrofolate cyclohydrolase: Gbro_1757.
4) 10-Formyltetrahydrofolate => Tetrahydrofolate. Reaction R00943. No gene is listed for this step.

## Further reactions
* Cobalt-sirohydrochlorin => Cobalt-factor III. Cobalt-sirohydrochlorin + S-Adenosyl-L-methionine <=> Cobalt-factor III + S-Adenosyl-L-homocysteine (R05808, EC 2.1.1.151). Catalysed by precorrin-2 C20-methyltransferase / precorrin-3B C17-methyltransferase: Gbro_2479.
* Cobalt-precorrin 4 => Cobalt-precorrin 5A. Cobalt-precorrin 4 + S-Adenosyl-L-methionine <=> Cobalt-precorrin 5A + S-Adenosyl-L-homocysteine (R05810, EC 2.1.1.271). Catalysed by precorrin-4/cobalt-precorrin-4 C11-methyltransferase: Gbro_2477.
* Cobalt-precorrin 6 => Cobalt-dihydro-precorrin 6. Cobalt-precorrin 6 + NADH + H+ <=> Cobalt-dihydro-precorrin 6 + NAD+ (R05812, EC 1.3.1.106). Catalysed by precorrin-6A/cobalt-precorrin-6A reductase: Gbro_2478.
* Cobalt-dihydro-precorrin 6 => Cobalt-precorrin 7. Cobalt-dihydro-precorrin 6 + S-Adenosyl-L-methionine <=> Cobalt-precorrin 7 + S-Adenosyl-L-homocysteine + CO2 (R07774, EC 2.1.1.196). Catalysed by precorrin-6B C5,15-methyltransferase / cobalt-precorrin-6B C5,C15-methyltransferase: Gbro_2476.
* Cobalt-precorrin 7 => Cobalt-precorrin 8. Cobalt-precorrin 7 + S-Adenosyl-L-methionine <=> Cobalt-precorrin 8 + S-Adenosyl-L-homocysteine (R07775, EC 2.1.1.289). Catalysed by precorrin-6B C5,15-methyltransferase / cobalt-precorrin-6B C5,C15-methyltransferase: Gbro_2476.
* Cobalt-precorrin 8 <=> Cobyrinate (R05814, EC 5.4.99.60). Catalysed by precorrin-8X/cobalt-precorrin-8 methylmutase: Gbro_2480.
* Cobyrinate => Cob(II)yrinate a,c diamide. Cobyrinate + 2 L-Glutamine + 2 ATP + 2 H2O <=> Cob(II)yrinate a,c diamide + 2 L-Glutamate + 2 ADP + 2 Orthophosphate (R05815, EC 6.3.5.11). Catalysed by cobyrinic acid a,c-diamide synthase: Gbro_2136.
* 3-Ketoglutaryl-[acp] methyl ester => 3-Hydroxyglutaryl-[acp] methyl ester. 3-Ketoglutaryl-[acp] methyl ester + NADPH + H+ <=> 3-Hydroxyglutaryl-[acp] methyl ester + NADP+ (R10116, EC 1.1.1.100). Catalysed by 3-oxoacyl-[acyl-carrier protein] reductase: Gbro_1547, Gbro_1699, Gbro_3839, Gbro_4185, Gbro_4454, Gbro_4594.
* 3-Ketopimeloyl-[acp] methyl ester => 3-Hydroxypimeloyl-[acp] methyl ester. 3-Ketopimeloyl-[acp] methyl ester + NADPH + H+ <=> 3-Hydroxypimeloyl-[acp] methyl ester + NADP+ (R10120, EC 1.1.1.100). Catalysed by 3-oxoacyl-[acyl-carrier protein] reductase: Gbro_1547, Gbro_1699, Gbro_3839, Gbro_4185, Gbro_4454, Gbro_4594.
* 2-Methoxy-6-all-trans-polyprenyl-1,4-benzoquinol => 5-Methoxy-2-methyl-3-(all-trans-polyprenyl)benzene-1,4-diol. S-Adenosyl-L-methionine + 2-Methoxy-6-all-trans-polyprenyl-1,4-benzoquinol <=> S-Adenosyl-L-homocysteine + 5-Methoxy-2-methyl-3-(all-trans-polyprenyl)benzene-1,4-diol (R09737, EC 2.1.1.201). Catalysed by demethylmenaquinone methyltransferase / 2-methoxy-6-polyprenyl-1,4-benzoquinol methylase: Gbro_1096.
* D-Fructose 6-phosphate => D-Mannose 6-phosphate. D-Mannose 6-phosphate <=> D-Fructose 6-phosphate (R00772, EC 5.3.1.8). Catalysed by mannose-6-phosphate isomerase: Gbro_3297.
* D-Mannose 1-phosphate => GDP-mannose. GTP + D-Mannose 1-phosphate <=> Diphosphate + GDP-mannose (R00885, EC 2.7.7.13). Catalysed by mannose-1-phosphate guanylyltransferase: Gbro_1855.
* D-Glucose 1-phosphate => UDP-glucose. UTP + D-Glucose 1-phosphate <=> Diphosphate + UDP-glucose (R00289, EC 2.7.7.9). Catalysed by UTP--glucose-1-phosphate uridylyltransferase: Gbro_1413.
* UDP-glucose => UDP-glucuronate. UDP-glucose + H2O + 2 NAD+ <=> UDP-glucuronate + 2 NADH + 2 H+ (R00286, EC 1.1.1.22). Catalysed by UDPglucose 6-dehydrogenase: Gbro_4346.
* L-Gulonate => L-Gulono-1,4-lactone. L-Gulono-1,4-lactone + H2O <=> L-Gulonate (R02933, EC 3.1.1.17). Catalysed by gluconolactonase: Gbro_2991.
* 2-Oxo-3-hydroxy-4-phosphobutanoate <=> O-Phospho-4-hydroxy-L-threonine. O-Phospho-4-hydroxy-L-threonine + 2-Oxoglutarate <=> 2-Oxo-3-hydroxy-4-phosphobutanoate + L-Glutamate (R05085, EC 2.6.1.52). Catalysed by phosphoserine aminotransferase: Gbro_1258.
* Pyridoxine phosphate => Pyridoxal phosphate. Pyridoxine phosphate + Oxygen <=> Hydrogen peroxide + Pyridoxal phosphate (R00278, EC 1.4.3.5). Catalysed by pyridoxamine 5'-phosphate oxidase: Gbro_1263.
* (2S)-2-Phospholactate => (2S)-Lactyl-2-diphospho-5'-guanosine. (2S)-2-Phospholactate + GTP <=> (2S)-Lactyl-2-diphospho-5'-guanosine + Diphosphate (R09397, EC 2.7.7.68). Catalysed by 2-phospho-L-lactate/phosphoenolpyruvate guanylyltransferase: Gbro_3210.
* (2S)-Lactyl-2-diphospho-5'-guanosine + 7,8-Didemethyl-8-hydroxy-5-deazariboflavin => Coenzyme F420-0. 7,8-Didemethyl-8-hydroxy-5-deazariboflavin + (2S)-Lactyl-2-diphospho-5'-guanosine <=> Coenzyme F420-0 + GMP (R09398, EC 2.7.8.28). Catalysed by LPPG:FO 2-phospho-L-lactate transferase: Gbro_3302.
* 3-Aminopropanal => beta-Alanine. 3-Aminopropanal + NAD+ + H2O <=> beta-Alanine + NADH + H+ (R00904, EC 1.2.1.3). Catalysed by aldehyde dehydrogenase (NAD+): Gbro_0958, Gbro_1599, Gbro_3847.
* 8-Amino-7-(carboxyamino)nonanoate => Dethiobiotin. 8-Amino-7-(carboxyamino)nonanoate + ATP <=> Dethiobiotin + ADP + Orthophosphate (R12934, EC 6.3.3.3). Catalysed by dethiobiotin synthetase: Gbro_2973.
* D-Ribose 5-phosphate + D-Glyceraldehyde 3-phosphate + L-Glutamine => Pyridoxal phosphate. D-Ribose 5-phosphate + D-Glyceraldehyde 3-phosphate + L-Glutamine <=> Pyridoxal phosphate + L-Glutamate + 3 H2O + Orthophosphate (R10089, EC 4.3.3.6). Catalysed by pyridoxal 5'-phosphate synthase pdxS subunit: Gbro_2293; pyridoxal 5'-phosphate synthase pdxT subunit: Gbro_2298.
* Chorismate => 4-Amino-4-deoxychorismate. Chorismate + L-Glutamine <=> 4-Amino-4-deoxychorismate + L-Glutamate (R01716, EC 2.6.1.85). Catalysed by para-aminobenzoate synthetase component II: Gbro_0024; para-aminobenzoate synthetase component I: Gbro_1489.
* 4-Amino-4-deoxychorismate => 4-Aminobenzoate. 4-Amino-4-deoxychorismate <=> 4-Aminobenzoate + Pyruvate (R05553, EC 4.1.3.38). Catalysed by 4-amino-4-deoxychorismate lyase: Gbro_0953.
* Phylloquinone => Phylloquinol. Phylloquinone + NADH + H+ <=> Phylloquinol + NAD+ (R03816, EC 1.6.5.2). Catalysed by NAD(P)H dehydrogenase (quinone): Gbro_2368.
* Heme => Heme O. Heme + H2O + trans,trans-Farnesyl diphosphate <=> Heme O + Diphosphate (R07411, EC 2.5.1.141). Catalysed by heme o synthase: Gbro_2375.
* Heme O => Heme A. Heme O + H2O + 2 Acceptor <=> Heme A + 2 Reduced acceptor (R07412, EC 1.17.99.9). Catalysed by heme a synthase: Gbro_2378.
* GTP => 7,8-Dihydroneopterin 3'-triphosphate. GTP + H2O <=> 7,8-Dihydroneopterin 3'-triphosphate + Formate (R00424, EC 3.5.4.16). Catalysed by GTP cyclohydrolase IA: Gbro_4016.
* 4-Methyl-5-(2-phosphooxyethyl)thiazole + 4-Amino-5-hydroxymethyl-2-methylpyrimidine diphosphate => Thiamin monophosphate. 4-Amino-5-hydroxymethyl-2-methylpyrimidine diphosphate + 4-Methyl-5-(2-phosphooxyethyl)thiazole <=> Diphosphate + Thiamin monophosphate (R03223, EC 2.5.1.3). Catalysed by thiamine-phosphate pyrophosphorylase: Gbro_4391.
* Menaquinone => Menaquinol. Menaquinone + H+ + NADH <=> Menaquinol + NAD+ (R02964, EC 1.6.5.2). Catalysed by NAD(P)H dehydrogenase (quinone): Gbro_2368.
* NAD+ => NADP+. ATP + NAD+ <=> ADP + NADP+ (R00104, EC 2.7.1.23). Catalysed by NAD+ kinase: Gbro_2827.
* Dihydrofolate <=> Folate. Dihydrofolate + NAD+ <=> Folate + NADH + H+ (R02235, EC 1.5.1.3). Catalysed by dihydrofolate reductase: Gbro_2177.
* Folate => Tetrahydrofolate. Tetrahydrofolate + 2 NAD+ <=> Folate + 2 NADH + 2 H+ (R00937, EC 1.5.1.3). Catalysed by dihydrofolate reductase: Gbro_2177.
* Tetrahydrofolate <=> THF-L-glutamate. ATP + Tetrahydrofolate + L-Glutamate <=> ADP + Orthophosphate + THF-L-glutamate (R00942, EC 6.3.2.17). Catalysed by dihydrofolate synthase / folylpolyglutamate synthase: Gbro_2054.
* Folate => Tetrahydrofolate. Tetrahydrofolate + 2 NADP+ <=> Folate + 2 NADPH + 2 H+ (R00940, EC 1.5.1.3). Catalysed by dihydrofolate reductase: Gbro_2177.
* Dihydrofolate <=> Folate. Dihydrofolate + NADP+ <=> Folate + NADPH + H+ (R02236, EC 1.5.1.3). Catalysed by dihydrofolate reductase: Gbro_2177.
* 4-Amino-5-hydroxymethyl-2-methylpyrimidine => 4-Amino-2-methyl-5-(phosphooxymethyl)pyrimidine. ATP + 4-Amino-5-hydroxymethyl-2-methylpyrimidine <=> ADP + 4-Amino-2-methyl-5-(phosphooxymethyl)pyrimidine (R03471, EC 2.7.1.49). Catalysed by hydroxymethylpyrimidine/phosphomethylpyrimidine kinase: Gbro_0649.
* Enzyme N6-(dihydrolipoyl)lysine <=> Enzyme N6-(lipoyl)lysine. Enzyme N6-(dihydrolipoyl)lysine + NAD+ <=> Enzyme N6-(lipoyl)lysine + NADH + H+ (R07618, EC 1.8.1.4). Catalysed by dihydrolipoyl dehydrogenase: Gbro_0745.
* Pyridoxal <=> Pyridoxal phosphate. ATP + Pyridoxal <=> ADP + Pyridoxal phosphate (R00174, EC 2.7.1.35). Catalysed by pyridoxine kinase: Gbro_2795.
* L-Methionine => S-Adenosyl-L-methionine. Orthophosphate + Diphosphate + S-Adenosyl-L-methionine <=> ATP + L-Methionine + H2O (R00177, EC 2.5.1.6). Catalysed by S-adenosylmethionine synthetase: Gbro_2348.
* Nicotinamide => Nicotinate. Nicotinamide + H2O <=> Nicotinate + Ammonia (R01268, EC 3.5.1.19). Catalysed by nicotinamidase/pyrazinamidase: Gbro_1958.
* Nicotinate => Nicotinate D-ribonucleotide. Nicotinate D-ribonucleotide + Diphosphate + ADP + Orthophosphate <=> Nicotinate + 5-Phospho-alpha-D-ribose 1-diphosphate + ATP + H2O + H+ (R01724, EC 6.3.4.21). Catalysed by nicotinate phosphoribosyltransferase: Gbro_1959.
* Cob(I)alamin => Cobamide coenzyme. ATP + Cob(I)alamin <=> Triphosphate + Cobamide coenzyme (R01492, EC 2.5.1.17). Catalysed by cob(I)alamin adenosyltransferase: Gbro_1924; cob(I)alamin adenosyltransferase: Gbro_2135.
* Pyridoxine <=> Pyridoxine phosphate. ATP + Pyridoxine <=> ADP + Pyridoxine phosphate (R01909, EC 2.7.1.35). Catalysed by pyridoxine kinase: Gbro_2795.
* L-Cysteine => [Enzyme]-S-sulfanylcysteine. [Enzyme]-cysteine + L-Cysteine <=> [Enzyme]-S-sulfanylcysteine + L-Alanine (R07460, EC 2.8.1.7). Catalysed by cysteine desulfurase: Gbro_3255.
* 7,8-Dihydrobiopterin => Tetrahydrobiopterin. Tetrahydrobiopterin + NADP+ <=> 7,8-Dihydrobiopterin + NADPH + H+ (R11765, EC 1.5.1.3). Catalysed by dihydrofolate reductase: Gbro_2177.
* THF-polyglutamate <=> THF-polyglutamate. ATP + THF-polyglutamate(n) + L-Glutamate <=> ADP + Orthophosphate + THF-polyglutamate(n+1) (R04241, EC 6.3.2.17). Catalysed by dihydrofolate synthase / folylpolyglutamate synthase: Gbro_2054.

Name of this pathway: Biosynthesis of cofactors - Gordonia bronchialis
KEGG pathway gbr01240

## Modules complete in this genome
* Tetrahydrofolate biosynthesis, GTP => THF (M00126)
* Adenine ribonucleotide biosynthesis, IMP => ADP,ATP (M00049)
* Pyrimidine ribonucleotide biosynthesis, UMP => UDP/UTP,CDP/CTP (M00052)
* NAD biosynthesis, aspartate => quinolinate => NAD (M00115)
* Coenzyme A biosynthesis, pantothenate => CoA (M00120)
* Biotin biosynthesis, pimeloyl-ACP/CoA => biotin (M00123)
* Siroheme biosynthesis, glutamyl-tRNA => siroheme (M00846)
* Lipoic acid biosynthesis, plants and bacteria, octanoyl-ACP => dihydrolipoyl-E2/H (M00881)
* Heme biosynthesis, bacteria, glutamyl-tRNA => coproporphyrin III => heme (M00926)
* Pyridoxal phosphate biosynthesis, R5P + glyceraldehyde-3P + glutamine => pyridoxal-P (M00916)
